Fatty acid oxidation in Enterococcus faecalis T3
Subsystem of AGORA2 Enterococcus faecalis T3, a genome-scale metabolic model of Enterococcus faecalis T3, version 2.01. It holds 5 reactions and 10 genes.

reaction | equation | compartment | EC | gene rule | PMID
ACAH: O-Acylcarnitine acylhydrolase | H2O + O-Acylcarnitine <=> R total + L-Carnitine + H+ | cytosol | - | EFCG_RS15515 or WP_002361195.1 | -
ACCOAC: Acetyl Coenzyme A Carboxylase | Acetyl-CoA + ATP + Bicarbonate => ADP + H+ + Malonyl-CoA + phosphate | cytosol | 6.4.1.2 | EFCG_RS10445 | -
MCOATA: Malonyl Coenzyme A-Acp Transacylase | acyl carrier protein + Malonyl-CoA <=> CoA + Malonyl-[acyl-carrier protein] | cytosol | 2.3.1.85 | WP_002362372.1 or EFCG_RS18500 | -
ACOATA: Acetyl Coenzyme A Acp Transacylase | acyl carrier protein + Acetyl-CoA <=> Acetyl-ACP + CoA | cytosol | 2.3.1.38 | EFCG_RS18515 and (EFCG_RS18490 or EFCG_RS07525) | -
PCOAAT: Palmitoyl-CoA:retinol O-acyltransferase | O2 + Palmitoyl-CoA (n-C16:0CoA) + All-trans-Retinol => Retinyl Palmitate + CoA + H2O | cytosol | - | EFCG_RS09720 or WP_002355836.1 | -